Unassigned in Salmonella enterica subsp enterica serovar Heidelberg str CFSAN00328
Subsystem of AGORA2 Salmonella enterica subsp enterica serovar Heidelberg str CFSAN00328, a genome-scale metabolic model of Salmonella enterica subsp enterica serovar Heidelberg str CFSAN00328, version 2.01. It holds 6 reactions and 14 genes.

reaction | equation | compartment | EC | gene rule | PMID
Oxaloacetate Decarboxylase | H+ + Oxaloacetate => CO2 + Pyruvate | cytosol | 1.1.1.38, 1.1.1.40, 4.1.1.-, 4.1.1.3 | (CFSAN00328_RS26030 or CFSAN00328_RS31420 or CFSAN00328_RS35695) or (CFSAN00328_RS26025 or CFSAN00328_RS35700 or CFSAN00328_RS31425) or (CFSAN00328_RS26020 or CFSAN00328_RS31430 or CFSAN00328_RS35705) | -
Propanoate:CoA ligase (AMP-forming) irreversible | ATP + H+ + Propionate => Propinol adenylate + Diphosphate | cytosol | - | CFSAN00328_RS37575 | -
Propinol Adenylate:Coa Ligase (AMP-Forming) Ec:6.2.1.17 Ec:6.2.1.1 | Propinol adenylate + CoA <=> AMP + H+ + Propanoyl-CoA | cytosol | 6.2.1.17 | CFSAN00328_RS37575 | -
ATP:(R)-Glycerate 3-Phosphotransferase Ec:2.7.1.31 | ATP + D-glycerate => 3-Phospho-D-glycerate + ADP + H+ | cytosol | 2.7.1.31 | CFSAN00328_RS35380 or CFSAN00328_RS33330 or CFSAN00328_RS28215 | -
Isocitrate:NADP+ Oxidoreductase (Decarboxylating) Ec:1.1.1.42 | Isocitrate + NADP+ <=> oxalatosuccinate(3-) + H+ + NADPH | cytosol | 1.1.1.42 | CFSAN00328_RS25415 | -
Oxalosuccinate:NADP+ Oxidoreductase (Decarboxylating) Ec:1.1.1.42 | oxalatosuccinate(3-) + H+ => 2-Oxoglutarate + CO2 | cytosol | 1.1.1.42 | CFSAN00328_RS25415 | -